AGORA2 Veillonella sp oral taxon 780 str F0422, a genome-scale metabolic model of Veillonella sp oral taxon 780 str F0422: subsystems with one or two reactions

Pentose and glucuronate interconversions
1. arabinose-5-phosphate isomerase (A5PISO), EC 5.3.1.13
   D-ribulose 5-phosphate(2-) <=> D-Arabinose 5-phosphate  (cytosol)
   Genes: HMPREF9200_RS04925
2. Lacaldehyde reductase (R-propane-1,2-diol forming), NADPH (LCARRy), EC 1.1.1.21
   H+ + (R)-lactaldehyde + NADPH <=> (R)-propane-1,2-diol + NADP+  (cytosol)
   Genes: HMPREF9200_RS04670

Glutathione metabolism
1. Alanyl Aminopeptidase (Cys-Gly) (AMPTASECG), EC 3.4.11.1, 3.4.11.2, 3.4.11.23, 3.4.13.-, 3.4.13.18
   L-cysteinylglycine + H2O => L-cysteine + Glycine  (cytosol)
   Genes: HMPREF9200_RS05955 or (HMPREF9200_RS00525 or HMPREF9200_RS00170)
2. Gamma-glutamyltransferase (GGTA), EC 2.3.2.2
   L-cysteinylglycine + L-glutamate => Reduced glutathione + H2O  (cytosol)

Aminobenzoate degradation
1. Acylamide aminohydrolase (BZAMAH), EC 3.5.1.4
   Benzamide + H2O => benzoate + Ammonium  (cytosol)
   Genes: HMPREF9200_RS01750

Transport, extracellular
1. Benzamide diffusion extracellular to periplasm (BZAMtex)
   Benzamide [extracellular space] <=> Benzamide [periplasm]

Fructose and mannose metabolism
1. D-Fructose 1-Phosphate D-Glyceraldehyde-3-Phosphate-Lyase (FBA2), EC 4.1.2.13
   D-Fructose 1-phosphate <=> Dihydroxyacetone phosphate + D-Glyceraldehyde  (cytosol)
   Genes: HMPREF9200_RS07525

Nucleotide sugar metabolism
1. Glucose-1-Phosphate Thymidylyltransferase (G1PTT), EC 2.7.7.24
   dTTP + D-Glucose 1-phosphate + H+ => dTDP-glucose(2-) + Diphosphate  (cytosol)
2. DTDPglucose 4, 6-Dehydratase (TDPGDH), EC 4.2.1.46
   dTDP-glucose(2-) => dTDP-4-dehydro-6-deoxy-alpha-D-glucose(2-) + H2O  (cytosol)
   Genes: HMPREF9200_RS04045

tRNA Charging
1. glutamyl-tRNA reductase (GLUTRR), EC 1.2.1.70
   L-Glutamyl-tRNA(Glu) + H+ + NADPH => L-Glutamate 1-semialdehyde + NADP+ + tRNA (Glu)  (cytosol)
   Genes: HMPREF9200_RS05755

Tetrahydrobiopterin metabolism
1. GTP Cyclohydrolase I (GTPCI), EC 3.5.4.16
   GTP + H2O => 7,8-dihydroneopterin 3-triphosphate(4-) + Formate + H+  (cytosol)
   Genes: HMPREF9200_RS01625

Miscellaneous
1. Carboxylic Acid Dissociation (H2CO3D), EC 4.2.1.1
   CO2 + H2O <=> H+ + Bicarbonate  (cytosol)
   Genes: HMPREF9200_RS03340

Histidine metabolism
1. iad[c] amidohydrolase (INHINDH), EC 3.5.1.4
   H2O + Indole-3-acetamide => indole-3-acetate + Ammonium  (cytosol)
   Genes: HMPREF9200_RS01750

Unassigned
1. Oxaloacetate Decarboxylase (OAADC), EC 1.1.1.38, 1.1.1.40, 4.1.1.-, 4.1.1.3
   H+ + Oxaloacetate => CO2 + Pyruvate  (cytosol)
   Genes: HMPREF9200_RS00595 or HMPREF9200_RS00600

Oxidative phosphorylation
1. Inorganic Diphosphatase (PPA), EC 3.6.1.1
   H2O + Diphosphate => H+ + 2 phosphate  (cytosol)
   Genes: HMPREF9200_RS07810

Selenoamino acid metabolism
1. Selenophosphate Synthase (SELNPS), EC 2.7.9.3
   ATP + H2O + Selenide => AMP + phosphate + Selenophosphate  (cytosol)
   Genes: HMPREF9200_RS00845

ROS detoxification
1. hydrogen peroxide reductase (thioredoxin) (THIORDXi), EC 1.11.1.7
   Hydrogen peroxide + Reduced thioredoxin => 2 H2O + Oxidized thioredoxin  (cytosol)
   Genes: HMPREF9200_RS07710
2. Hydrogen-Peroxide:Hydrogen-Peroxide Oxidoreductase Ec:1.11.1.6 (r0010)
   2 Hydrogen peroxide => 2 H2O + O2  (cytosol)
   Genes: HMPREF9200_RS04460

Sulfur metabolism
1. Thioredoxin reductase (EC 1.8.1.9) (TRDRr)
   H+ + NADPH + Oxidized thioredoxin <=> NADP+ + Reduced thioredoxin  (cytosol)

Purine catabolism
1. xanthine phosphoribosyltransferase (XPPT), EC 2.4.2.22, 2.4.2.8
   5-Phospho-alpha-D-ribose 1-diphosphate + Xanthine => Diphosphate + Xanthosine 5-phosphate  (cytosol)
   Genes: HMPREF9200_RS01680 or HMPREF9200_RS01850
2. Xanthine:NAD+ Oxidoreductase (r0502), EC 1.17.1.4
   H2O + NAD+ + Xanthine => H+ + NADH + Urate  (cytosol)
   Genes: (HMPREF9200_RS03035 or HMPREF9200_RS03070) and HMPREF9200_RS03065 and HMPREF9200_RS03035